Lactobacillus equigenerosi strain NRIC 0697 (Tjmoutinho/Lactobacillus): Fructose and mannose metabolism
Organism: Limosilactobacillus equigenerosi
5 reactions and 6 genes.
The model file names no subsystems; reactions are grouped by the subsystem or pathway that their identifiers have in BiGG, VMH, KEGG or MetaCyc, so a group may be only a fragment of its pathway.

1. ATP:D-glyceraldehyde 3-phosphotransferase (rxn00780_c), EC 2.7.1.28
   ATP + D-Glyceraldehyde <-> ADP + H+ + Glyceraldehyde3-phosphate  (cytosol)
   Genes: 417373_._4_._peg_._321

2. D-Glucitol:NAD+ 2-oxidoreductase (rxn00634_c), EC 1.1.1.124, 1.1.1.138, 1.1.1.14
   NAD + Sorbitol <-> NADH + H+ + D-Fructose  (cytosol)
   Genes: 417373_._4_._peg_._1195 or 417373_._4_._peg_._93

3. ATP:D-fructose 1-phosphotransferase (rxn00627_c), EC 2.7.1.3
   ATP + D-Fructose <-> ADP + H+ + D-fructose-1-phosphate  (cytosol)
   Genes: 417373_._4_._peg_._194

4. ATP:D-fructose-1-phosphate 6-phosphotransferase (rxn01492_c), EC 2.7.1.56
   ATP + D-fructose-1-phosphate <-> ADP + H+ + D-fructose-1,6-bisphosphate  (cytosol)
   Genes: 417373_._4_._peg_._109

5. L-Rhamnulose-1-phosphate lactaldehyde-lyase (rxn01621_c), EC 4.1.2.19
   L-Rhamnulose 1-phosphate <-> Glycerone-phosphate + L-Lactaldehyde  (cytosol)
   Genes: 417373_._4_._peg_._140